One subsystem of 1262889.0 (lanl/friendlyNets), a genome-scale metabolic model of Eubacterium sp. CAG:38: 5 reactions and 5 genes.
The model file names no subsystems; reactions are grouped by the subsystem or pathway that their identifiers have in BiGG, VMH, KEGG or MetaCyc, so a group may be only a fragment of its pathway.

1. dTTP:alpha-D-glucose-1-phosphate thymidylyltransferase, EC 2.7.7.24
   Glucose-1-phosphate + TTP => PPi + dTDPglucose  (cytosol)
   Genes: CDE36234.1

2. dTDPglucose 4,6-hydro-lyase, EC 4.2.1.46
   dTDPglucose => H2O + dTDP-4-oxo-6-deoxy-D-glucose  (cytosol)
   Genes: CDE36233.1

3. dTDP-4-dehydro-6-deoxy-D-glucose 3,5-epimerase, EC 5.1.3.13
   dTDP-4-oxo-6-deoxy-D-glucose <=> dTDP-4-oxo-L-rhamnose  (cytosol)
   Genes: CDE36231.1

4. dTDP-6-deoxy-L-mannose:NADP+ 4-oxidoreductase, EC 1.1.1.133
   dTDP-rhamnose + NADP <=> NADPH + H+ + dTDP-4-oxo-L-rhamnose  (cytosol)
   Genes: CDE36232.1

5. ATP:D-glucose 6-phosphotransferase, EC 2.7.1.1, 2.7.1.2
   ATP + D-Glucose => ADP + H+ + D-glucose-6-phosphate  (cytosol)
   Genes: CDE35247.1

Genes: CDE36231.1, CDE36233.1, CDE36234.1, CDE35247.1, CDE36232.1

Subsystem: Streptomycin biosynthesis